One subsystem of workspaceWorkingMsiModel25Aug (franciscozorrilla/Chalmers-iGEM2018), a genome-scale metabolic model of an organism or community that the file does not name: 31 reactions.

1. HMR_6639, EC 2.3.1.135, 2.3.1.75
   m00291c + m02684c → m00292c + m00535c

2. HMR_6671, EC 2.3.1.75, 2.3.1.76, 2.3.1.135
   m00291c + m02678c → m00292c + m01597c

3. HMR_8697, EC 1.14.99.36
   m01385c + m02630c → 2 m02832c

4. HMR_6630, EC 1.1.1.300
   m02554c + m02834c ⇌ m02039c + m02555c + m02832c

5. HMR_6641, EC 1.14.-.-
   m02039c + m02555c + m02630c + m02834c → m01008c + m02040c + m02554c

6. HMR_6636, EC 3.1.1.1, 3.1.1.3
   m02040c + m02838c → m01818c + m02834c

7. HMR_6631, EC 1.1.1.1, 1.1.1.105
   m02552c + m02834c → m02039c + m02553c + m02832c

8. HMR_6657, EC 1.14.14.1
   m02039c + m02555c + m02630c + m02833c → m00427c + m02040c + m02554c

9. HMR_6646, EC 1.2.1.36
   m02040c + m02552c + m02832c → m02039c + m02553c + m02833c

10. HMR_6670, EC 1.1.1.-
   m01029c + m02039c + m02555c → m01229c + m02554c

11. HMR_6687, EC 1.14.-.-
   m00350c + m02039c + m02555c + m02630c → m01060c + m02040c + m02554c

12. HMR_6652, EC 1.2.1.36
   m01230c + m02040c + m02552c → m01231c + m02039c + m02553c

13. HMR_6659
   m01231c ⇌ m02833c

14. HMR_6700, EC 1.14.-.-
   m02039c + m02555c + m02630c + m02833c → m00993c + m02040c + m02554c

15. HMR_6702, EC 1.14.-.-
   m00993c + m02555c + m02630c → m01031c + m02039c + m02040c + m02554c

16. HMR_6674, EC 1.2.1.36
   m00349c + m02040c + m02552c → m02039c + m02553c + m02833c

17. HMR_8713, EC 2.4.1.17
   m02833c + m03109c → m02836r + m03106c

18. HMR_6675, EC 1.2.1.36
   m00349c + m02040c + m02552c → m00350c + m02039c + m02553c

19. HMR_6679, EC 2.4.1.17
   m00350c + m03109c → m00353c + m03106c

20. HMR_6680, EC 2.4.1.17
   m00350c + m03109c → m00352r + m03106c

21. HMR_6682, EC 1.14.-.-
   m00350c + m02555c + m02630c → m01026r + m02039c + m02040c + m02554c

22. HMR_6664, EC 1.14.-.-
   m01231c + m02555c + m02630c → m01029c + m02039c + m02040c + m02554c

23. HMR_6668, EC 2.4.1.17
   m01029c + m03109c → m01030c + m03106c

24. HMR_6650
   m02832c → m01230c

25. HMR_6673
   m00349c ⇌ m02832c

26. HMR_6635, EC 2.3.1.135, 2.3.1.75
   m02684c + m02834c → m00535c + m02838c

27. HMR_6643
   m02834c → m01232c

28. HMR_6644, EC 1.1.1.105
   m01232c + m02552c → m01230c + m02039c + m02553c

29. HMR_6645
   m02834c → m00351c

30. HMR_8710, EC 1.1.1.315
   m00351c + m02552c → m00349c + m02039c + m02553c

31. HMR_8711
   m00291c ⇌ m02834c

Subsystem: Retinol metabolism